A KEGG organism pathway
Organism: Roseovarius mucosus (Prokaryotes > Bacteria > Alphaproteobacteria > Roseovarius)
The steps and any description are KEGG's general ones. This genome's genes are matched to them by orthology.
Only part of this genome's gene assignments is listed here.

Reaction sequence 1:
1) Nitrate => Nitrite. Nitrite + Acceptor + H2O <=> Nitrate + Reduced acceptor (R00798, EC 1.7.99.-). Catalysed by assimilatory nitrate reductase catalytic subunit: nasA (ROSMUCSMR3_02559).
2) Nitrite => Ammonia. Ammonia + 3 NAD+ + 2 H2O <=> Nitrite + 3 NADH + 3 H+ (R00787, EC 1.7.1.4). Catalysed by nitrite reductase [NAD(P)H] small subunit: nasE (ROSMUCSMR3_02558); nitrite reductase [NAD(P)H] large subunit: nasD (ROSMUCSMR3_02557). Alternatively: Ammonia + 3 NADP+ + 2 H2O <=> Nitrite + 3 NADPH + 3 H+ (R00789, EC 1.7.1.4). Catalysed by nitrite reductase [NAD(P)H] small subunit: nasE; nitrite reductase [NAD(P)H] large subunit: nasD.

Further reactions:
  Nitrous oxide => Nitrogen. Nitrogen + 2 Ferricytochrome c + H2O <=> Nitrous oxide + 2 Ferrocytochrome c + 2 H+ (R02804, EC 1.7.2.4). Catalysed by nitrous-oxide reductase: nosZ (ROSMUCSMR3_03391).

This pathway is Nitrogen cycle - Roseovarius mucosus.
KEGG pathway rmm01310
Class: Pathway map

This map is essentially the same as map00910 Nitrogen metabolism, but an emphasis here is how chemical compounds are transformed as a biogeochemical cycle and how different microorganisms are involved in specific transformation processes represented by KEGG module M numbers. They include: nitrogen fixation of converting atmospheric nitrogen to ammonia by diazotrophs, such as Rhizobium and Klebsiella, nitrification or oxidation of ammonia to nitrite and nitrate by denitrifying bacteria, such as Nitrosospira, denitrification or reduction of nitrate ultimately to molecular nitrogen by denitrifying bacteria, such as Pseudomonas, dissimilatory nitrate reduction from nitrate to ammonia by many bacteria including Enterobacteria, and annamox or anaerobic ammonium oxidation for conversion of nitrite and ammonium ion directly to molecular nitrogen by certain Planctomycetota. In the nitrogen cycle, eukaryotes are involved only in the energy-consuming assimilatory nitrate reduction. More details of organism groups responsible for each transformation step can be viewed from Taxonomy mapping.

Modules complete in this genome:
  Assimilatory nitrate reduction, nitrate => ammonia (M00531)
